Purine synthesis in Streptococcus agalactiae str Gottschalk 2864
Subsystem of AGORA2 Streptococcus agalactiae str Gottschalk 2864, a genome-scale metabolic model of Streptococcus agalactiae str Gottschalk 2864, version 2.01. It holds 11 reactions and 11 genes.

1. adenylsuccinate lyase (ADSL1r), EC 4.3.2.2
   N6-(1,2-Dicarboxyethyl)-AMP ⇌ AMP + Fumarate  (cytosol)
   Genes: (WP_000572887.1 or SAG0212_RS116770) or (SAG0212_RS116770 or WP_000572887.1)

2. adenylosuccinate lyase (ADSL2r), EC 4.3.2.2
   (S)-2-[5-Amino-1-(5-phospho-D-ribosyl)imidazole-4-carboxamido]succinate ⇌ 5-Amino-1-(5-Phospho-D-ribosyl)imidazole-4-carboxamide + Fumarate  (cytosol)
   Genes: (SAG0212_RS116770 or WP_000572887.1) or (SAG0212_RS116770 or WP_000572887.1)

3. Phosphoribosylaminoimidazolecarboxamide Formyltransferase (AICART), EC 2.1.2.3
   10-Formyltetrahydrofolate + 5-Amino-1-(5-Phospho-D-ribosyl)imidazole-4-carboxamide ⇌ 5-Formamido-1-(5-phospho-D-ribosyl)imidazole-4-carboxamide + 5,6,7,8-Tetrahydrofolate  (cytosol)
   Genes: 1105239.3.878_12.peg

4. IMP Cyclohydrolase (IMPC), EC 2.1.2.3, 3.5.4.10
   H2O + IMP ⇌ 5-Formamido-1-(5-phospho-D-ribosyl)imidazole-4-carboxamide  (cytosol)
   Genes: 1105239.3.878_12.peg

5. Glutamine Phosphoribosyldiphosphate Amidotransferase (GLUPRT), EC 2.4.2.14
   L-glutamine + H2O + 5-Phospho-alpha-D-ribose 1-diphosphate → L-glutamate + Diphosphate + 5-Phospho-beta-D-ribosylamine  (cytosol)
   Genes: 1105239.3.882.peg

6. phosphoribosylglycinamide synthetase (PRAGS), EC 6.3.4.13
   ATP + Glycine + 5-Phospho-beta-D-ribosylamine → ADP + N1-(5-Phospho-D-ribosyl)glycinamide + H+ + phosphate  (cytosol)
   Genes: 1105239.3.865.peg

7. phosphoribosylglycinamide formyltransferase, irreversible (GARFTi), EC 2.1.2.2
   10-Formyltetrahydrofolate + N1-(5-Phospho-D-ribosyl)glycinamide → N2-Formyl-N1-(5-phospho-D-ribosyl)glycinamide + H+ + 5,6,7,8-Tetrahydrofolate  (cytosol)
   Genes: 1105239.3.880_3.peg

8. Phosphoribosylformylglycinamidine Synthase (PRFGS), EC 6.3.5.3
   ATP + N2-Formyl-N1-(5-phospho-D-ribosyl)glycinamide + L-glutamine + H2O → ADP + 2-(Formamido)-N1-(5-phospho-D-ribosyl)acetamidine + L-glutamate + H+ + phosphate  (cytosol)
   Genes: 1105239.3.883_5_6.peg or 1105239.3.883_5_6.peg

9. phosphoribosylaminoimidazole synthase (PRAIS), EC 6.3.3.1
   ATP + 2-(Formamido)-N1-(5-phospho-D-ribosyl)acetamidine → ADP + 5-amino-1-(5-phospho-D-ribosyl)imidazole + 2 H+ + phosphate  (cytosol)
   Genes: 1105239.3.881_8.peg

10. Phosphoribosylaminoimidazole carboxylase (AIRC4), EC 4.1.1.21
   5-amino-1-(5-phospho-D-ribosyl)imidazole + ATP + Bicarbonate → 5-amino-1-(5-phospho-D-ribosyl)imidazole-4-carboxylate + ADP + H+ + phosphate  (cytosol)
   Genes: 1105239.3.863_9.peg or 1105239.3.864_22.peg

11. phosphoribosylaminoimidazolesuccinocarboxamide synthase (PRASCSi), EC 6.3.2.6
   5-amino-1-(5-phospho-D-ribosyl)imidazole-4-carboxylate + L-aspartate + ATP → (S)-2-[5-Amino-1-(5-phospho-D-ribosyl)imidazole-4-carboxamido]succinate + ADP + H+ + phosphate  (cytosol)
   Genes: 1105239.3.884_10.peg